De Novo Triacylglycerol Biosynthesis TG(20:1(11Z)/18:1(11Z)/18:3(6Z,9Z,12Z)) (SMP0022714, PW023589)

Organism: Homo sapiens
Category: Metabolite Pathway / Metabolic

Summary:
A triglyceride (TG, triacylglycerol, TAG, or triacylglyceride) is an ester derived from glycerol and three fatty acids. Triglycerides are the main constituents of body fat in humans and other animals, as well as vegetable fat. They are also present in the blood to enable the bidirectional transference of adipose fat and blood glucose from the liver, and are a major component of human skin oils. (Wikipedia) De novo biosynthesis of triglycerides is also known as the phosphatidic acid pathway, and it is mainly associated with the liver and adipose tissue. All membrane-localized enzymes are coloured dark green in the image. First, dihydroxyacetone phosphate (or glycerone phosphate) from glycolysis is used by the cytosolic enzyme glycerol-3-phosphate dehydrogenase [NAD(+)] to synthesize sn-glycerol 3-phosphate. Second, the mitochondrial outer membrane enzyme glycerol-3-phosphate acyltransferase esterifies an acyl-group to the sn-1 position of sn-glycerol 3-phosphate to form 1-acyl-sn-glycerol 3-phosphate (lysophosphatidic acid or LPA). The next three steps are localized to the endoplasmic reticulum membrane. The enzyme 1-acyl-sn-glycerol-3-phosphate acyltransferase converts LPA into phosphatidic acid (1,2-diacyl-sn-glycerol 3-phosphate) by esterifying an acyl-group to the sn-2 position of the glycerol backbone. Next, magnesium-dependent phosphatidate phosphatase catalyzes the conversion of phosphatidic acid into diacylglycerol. Last, the enzyme diacylglycerol O-acyltransferase synthesizes triacylglycerol from diacylglycerol and a fatty acyl-CoA.

Steps:
1. NADH + Dihydroxyacetone phosphate + Hydrogen Ion => NAD + Glycerol 3-phosphate; catalysed by Glycerol-3-phosphate dehydrogenase [NAD(+)], cytoplasmic (GPD1)
2. Gondoyl-CoA + Glycerol 3-phosphate => Coenzyme A + LPA(20:1(11Z)/0:0); catalysed by Glycerol-3-phosphate acyltransferase 1, mitochondrial (GPAM)
3. LPA(20:1(11Z)/0:0) + cis-Vaccenoyl-CoA => Coenzyme A + PA(20:1(11Z)/18:1(11Z)); catalysed by 1-acyl-sn-glycerol-3-phosphate acyltransferase alpha (AGPAT1)
4. Water + PA(20:1(11Z)/18:1(11Z)) => DG(20:1(11Z)/18:1(11Z)/0:0) + Phosphate; catalysed by Phosphatidate phosphatase LPIN1 (LPIN1)
5. DG(20:1(11Z)/18:1(11Z)/0:0) + gamma-Linolenoyl-CoA => Coenzyme A + TG(20:1(11Z)/18:1(11Z)/18:3(6Z,9Z,12Z)); catalysed by Diacylglycerol O-acyltransferase 1 (DGAT1)

Linked pathways:
Glycolysis via Dihydroxyacetone phosphate

Proteins:
Glycerol-3-phosphate acyltransferase 1, mitochondrial (GPAM, Q9HCL2); Glycerol-3-phosphate dehydrogenase [NAD(+)], cytoplasmic (GPD1, P21695); 1-acyl-sn-glycerol-3-phosphate acyltransferase alpha (AGPAT1, Q99943); Diacylglycerol O-acyltransferase 1 (DGAT1, O75907); Phosphatidate phosphatase LPIN1 (LPIN1, Q14693)

Metabolites:
Coenzyme A; DG(20:1(11Z)/18:1(11Z)/0:0); Dihydroxyacetone phosphate; Glycerol 3-phosphate; Gondoyl-CoA; Hydrogen Ion; LPA(20:1(11Z)/0:0); NAD; NADH; PA(20:1(11Z)/18:1(11Z)); Phosphate; TG(20:1(11Z)/18:1(11Z)/18:3(6Z,9Z,12Z)); Water; cis-Vaccenoyl-CoA; gamma-Linolenoyl-CoA

References:
PMID 18238778, PMID 21873652, PMID 16214399, PMID 8944226, PMID 24549054, PMID 7772607, PMID 14702039, PMID 17974005